fwgem Ectocarpus sp6 SP: guanosine nucleotides degradation I
Organism: Ectocarpus
3 reactions and 13 genes.

1. Guanosine 5'-monophosphate phosphohydrolase (RXN-7609)
   GMP + H2O => guanosine + phosphate  (cytosol)
   Genes: (Ecto_sp6_S_contig146_3845_1) or (Ecto_sp6_S_contig20_6248_1) or (Ecto_sp6_S_contig160_4624_1) or (Ecto_sp6_S_contig21_6543_1) or (Ecto_sp6_S_contig4_11446_1) or (Ecto_sp6_S_contig86_17737_1)

2. purine nucleosidase (RXN0-363)
   xanthosine + H2O => D-ribofuranose + xanthine  (cytosol)
   Genes: (Ecto_sp6_S_contig37_10755_1) or (Ecto_sp6_S_contig9_18081_1) or (Ecto_sp6_S_contig20_6345_1 and Ecto_sp6_S_contig12_2197_1)

3. xanthine:NAD+ oxidoreductase (RXN0-901)
   xanthine + NAD+ + H2O <=> urate + NADH + H+  (cytosol)
   Genes: (Ecto_sp6_S_contig2_5916_1) or (Ecto_sp6_S_contig21_6522_1 and Ecto_sp6_S_contig2_5983_1)

Genes: Ecto_sp6_S_contig146_3845_1, Ecto_sp6_S_contig20_6248_1, Ecto_sp6_S_contig160_4624_1, Ecto_sp6_S_contig21_6543_1, Ecto_sp6_S_contig4_11446_1, Ecto_sp6_S_contig86_17737_1, Ecto_sp6_S_contig37_10755_1, Ecto_sp6_S_contig9_18081_1, Ecto_sp6_S_contig20_6345_1, Ecto_sp6_S_contig12_2197_1, Ecto_sp6_S_contig2_5916_1, Ecto_sp6_S_contig21_6522_1, Ecto_sp6_S_contig2_5983_1